Cardiolipin Biosynthesis CL(18:0/20:4(5Z,8Z,11Z,14Z)/22:5(4Z,7Z,10Z,13Z,16Z)/20:4(5Z,8Z,11Z,14Z)) (SMP0093743, PW094764)

Organism: Rattus norvegicus
Category: Metabolic

Description:
Cardiolipin (CL) is an important component of the inner mitochondrial membrane where it constitutes about 20% of the total lipid composition. It is essential for the optimal function of numerous enzymes that are involved in mitochondrial energy metabolism (Wikipedia). Cardiolipin biosynthesis occurs mainly in the mitochondria, but there also exists an alternative synthesis route for CDP-diacylglycerol that takes place in the endoplasmic reticulum. This second route may supplement this pathway. All membrane-localized enzymes are coloured dark green in the image. First, dihydroxyacetone phosphate (or glycerone phosphate) from glycolysis is used by the cytosolic enzyme glycerol-3-phosphate dehydrogenase [NAD(+)] to synthesize sn-glycerol 3-phosphate. Second, the mitochondrial outer membrane enzyme glycerol-3-phosphate acyltransferase esterifies an acyl-group to the sn-1 position of sn-glycerol 3-phosphate to form 1-acyl-sn-glycerol 3-phosphate (lysophosphatidic acid or LPA). Third, the enzyme 1-acyl-sn-glycerol-3-phosphate acyltransferase converts LPA into phosphatidic acid (PA or 1,2-diacyl-sn-glycerol 3-phosphate) by esterifying an acyl-group to the sn-2 position of the glycerol backbone. PA is then transferred to the inner mitochondrial membrane to continue cardiolipin synthesis. Fourth, magnesium-dependent phosphatidate cytidylyltransferase catalyzes the conversion of PA into CDP-diacylglycerol. Fifth, CDP-diacylglycerol--glycerol-3-phosphate 3-phosphatidyltransferase synthesizes phosphatidylglycerophosphate (PGP). Sixth, phosphatidylglycerophosphatase and protein-tyrosine phosphatase dephosphorylates PGP to form phosphatidylglycerol (PG). Last, cardiolipin synthase catalyzes the synthesis of cardiolipin by transferring a phosphatidyl group from a second CDP-diacylglycerol to PG. It requires a divalent metal cation cofactor.

Proteins:
Phosphatidate cytidylyltransferase (Cds2, G3V8W2); Phosphatidylglycerophosphatase and protein-tyrosine phosphatase 1 (Ptpmt1, G3V7B6); CDP-diacylglycerol--glycerol-3-phosphate 3-phosphatidyltransferase (Pgs1, D4A5W8); Cardiolipin synthase (CMP-forming) (Crls1, Q5U2V5); Glycerol-3-phosphate dehydrogenase [NAD(+)] (Gpd1l, D3ZAP9); Glycerol-3-phosphate acyltransferase 2, mitochondrial (Gpat2, D3ZI76); 1-acylglycerol-3-phosphate O-acyltransferase 1

Metabolites:
Arachidonyl-CoA; CDP-DG(18:0/20:4(5Z,8Z,11Z,14Z)); CDP-DG(22:5(4Z,7Z,10Z,13Z,16Z)/20:4(5Z,8Z,11Z,14Z)); CL(18:0/20:4(5Z,8Z,11Z,14Z)/22:5(4Z,7Z,10Z,13Z,16Z)/20:4(5Z,8Z,11Z,14Z)); Coenzyme A; Cytidine monophosphate; Cytidine triphosphate; Dihydroxyacetone phosphate; Glycerol 3-phosphate; Hydrogen Ion; LPA(18:0/0:0); NAD; NADH; PA(18:0/20:4(5Z,8Z,11Z,14Z)); PG(18:0/20:4(5Z,8Z,11Z,14Z)); PGP(18:0/20:4(5Z,8Z,11Z,14Z)); Phosphate; Pyrophosphate; Stearoyl-CoA; Water

Reactions and transport:
1. NADH + Dihydroxyacetone phosphate + Hydrogen Ion => NAD + Glycerol 3-phosphate; enzyme: Glycerol-3-phosphate dehydrogenase [NAD(+)], cytoplasmic (Gpd1l)
2. Stearoyl-CoA + Glycerol 3-phosphate => Coenzyme A + LPA(18:0/0:0); enzyme: Glycerol-3-phosphate acyltransferase 2, mitochondrial (Gpat2)
3. LPA(18:0/0:0) + Arachidonyl-CoA => Coenzyme A + PA(18:0/20:4(5Z,8Z,11Z,14Z)); enzyme: 1-acylglycerol-3-phosphate O-acyltransferase 1
4. Transport: PA(18:0/20:4(5Z,8Z,11Z,14Z)) [Mitochondrial Outer Membrane] => PA(18:0/20:4(5Z,8Z,11Z,14Z)) [Mitochondrial Inner Membrane]
5. Cytidine triphosphate + PA(18:0/20:4(5Z,8Z,11Z,14Z)) => CDP-DG(18:0/20:4(5Z,8Z,11Z,14Z)) + Pyrophosphate; enzyme: Phosphatidate cytidylyltransferase (Cds2); EC 2.7.7.41
6. CDP-DG(18:0/20:4(5Z,8Z,11Z,14Z)) + Glycerol 3-phosphate => PGP(18:0/20:4(5Z,8Z,11Z,14Z)) + Cytidine monophosphate; enzyme: CDP-diacylglycerol--glycerol-3-phosphate 3-phosphatidyltransferase (Pgs1); EC 2.7.8.5
7. PGP(18:0/20:4(5Z,8Z,11Z,14Z)) + Water => PG(18:0/20:4(5Z,8Z,11Z,14Z)) + Phosphate; enzyme: Phosphatidylglycerophosphatase and protein-tyrosine phosphatase 1 (Ptpmt1)
8. CDP-DG(22:5(4Z,7Z,10Z,13Z,16Z)/20:4(5Z,8Z,11Z,14Z)) + PG(18:0/20:4(5Z,8Z,11Z,14Z)) => Cytidine monophosphate + CL(18:0/20:4(5Z,8Z,11Z,14Z)/22:5(4Z,7Z,10Z,13Z,16Z)/20:4(5Z,8Z,11Z,14Z)); enzyme: Cardiolipin synthase (CMP-forming) (Crls1)

Linked pathways:
Glycolysis via Dihydroxyacetone phosphate